Degradation of aromatic compounds - Algimonas porphyrae
KEGG pathway apop01220
Organism: Algimonas porphyrae (Prokaryotes > Bacteria > Alphaproteobacteria > Algimonas)
Genes are placed on KEGG's reference pathway by orthology. The organism may not use every step.
Only part of this genome's gene assignments is listed here.
Class: Pathway map

## Reactions
- 2-Hydroxy-5-carboxymethylmuconate semialdehyde => 5-Carboxymethyl-2-hydroxymuconate. 2-Hydroxy-5-carboxymethylmuconate semialdehyde + NAD+ + H2O <=> 5-Carboxymethyl-2-hydroxymuconate + NADH + H+ (R04418, EC 1.2.1.60). Catalysed by 5-carboxymethyl-2-hydroxymuconic-semialdehyde dehydrogenase: hpaE (AB6B39_04635).
